# Metabolic pathways - Streptococcus pneumoniae TIGR4 (virulent serotype 4) (part 2 of 4)
KEGG pathway spn01100
Organism: Streptococcus pneumoniae TIGR4 (virulent serotype 4) (Prokaryotes > Bacteria > Bacilli > Streptococcus)
The steps and any description are KEGG's general ones. This genome's genes are matched to them by orthology.

Fatty acid biosynthesis, initiation (module M00082, complete in this genome):
1) Acetyl-CoA <=> Malonyl-CoA. ATP + Acetyl-CoA + HCO3- <=> ADP + Orthophosphate + Malonyl-CoA (R00742, EC 6.4.1.2). Catalysed by acetyl-CoA carboxylase, biotin carboxylase subunit: accC (SP_0425); acetyl-CoA carboxylase carboxyl transferase subunit alpha: accA (SP_0427); acetyl-CoA carboxylase carboxyl transferase subunit beta: accD (SP_0426); acetyl-CoA carboxylase biotin carboxyl carrier protein: accB (SP_0423).
2) Malonyl-CoA <=> Malonyl-[acyl-carrier protein]. Malonyl-CoA + Acyl-carrier protein <=> CoA + Malonyl-[acyl-carrier protein] (R01626, EC 2.3.1.39). Catalysed by [acyl-carrier-protein] S-malonyltransferase: fabD (SP_0420).
3) From the substrate of step 1: Acetyl-CoA <=> Acetyl-[acyl-carrier protein]. Reaction R01624. No gene is listed for this step.
4) Acetyl-[acyl-carrier protein] + Malonyl-[acyl-carrier protein] <=> Acetoacetyl-[acp]. Reaction R04355 (fabF), as in step 1 of module M00083.
- Alternative to steps 3-4: Acetyl-CoA + Malonyl-[acyl-carrier protein] <=> Acetoacetyl-[acp]. Acetyl-CoA + Malonyl-[acyl-carrier protein] <=> Acetoacetyl-[acp] + CoA + CO2 (R10707, EC 2.3.1.180). Catalysed by 3-oxoacyl-[acyl-carrier-protein] synthase III: fabH (SP_0417).

Glycogen biosynthesis, glucose-1P => glycogen/starch (module M00854, complete in this genome):
1) D-Glucose 1-phosphate <=> UDP-glucose. UTP + D-Glucose 1-phosphate <=> Diphosphate + UDP-glucose (R00289, EC 2.7.7.9). Catalysed by UTP--glucose-1-phosphate uridylyltransferase: galU (SP_2092).
2) UDP-glucose <=> Amylose. Reaction R00292. No gene is listed for this step.
3) From the substrate of step 1: D-Glucose 1-phosphate <=> ADP-glucose. ATP + D-Glucose 1-phosphate <=> Diphosphate + ADP-glucose (R00948, EC 2.7.7.27). Catalysed by glucose-1-phosphate adenylyltransferase: glgC (SP_1122), glgD (SP_1123).
4) ADP-glucose <=> Amylose. ADP-glucose + Amylose <=> ADP + Amylose (R02421, EC 2.4.1.21). Catalysed by starch synthase: glgA (SP_1124).
5) Amylose <=> Starch (R02110, EC 2.4.1.18). Catalysed by 1,4-alpha-glucan branching enzyme: glgB (SP_1121).

UDP-L-FucNAc biosynthesis, UDP-GlcNAc => UDP-L-FucNAc (module M00923, complete in this genome):
1) UDP-N-acetyl-alpha-D-glucosamine <=> UDP-2-acetamido-2,6-dideoxy-beta-L-arabino-hexos-4-ulose. UDP-N-acetyl-alpha-D-glucosamine <=> UDP-2-acetamido-2,6-dideoxy-beta-L-arabino-hexos-4-ulose + H2O (R09697, EC 4.2.1.115). Catalysed by UDP-N-acetylglucosamine 4,6-dehydratase: cap4J (SP_0358).
2) UDP-2-acetamido-2,6-dideoxy-beta-L-arabino-hexos-4-ulose <=> UDP-2-acetamido-2,6-dideoxy-beta-L-lyxo-4-hexulose (R12553, EC 1.1.1.367). Catalysed by UDP-2-acetamido-2,6-beta-L-arabino-hexul-4-ose reductase: cps4K (SP_0359).
3) UDP-2-acetamido-2,6-dideoxy-beta-L-lyxo-4-hexulose <=> UDP-2-acetamido-2,6-dideoxy-beta-L-talose. UDP-2-acetamido-2,6-dideoxy-beta-L-lyxo-4-hexulose + NADPH + H+ <=> UDP-2-acetamido-2,6-dideoxy-beta-L-talose + NADP+ (R12552, EC 1.1.1.367). Catalysed by UDP-2-acetamido-2,6-beta-L-arabino-hexul-4-ose reductase: cps4K.
4) UDP-2-acetamido-2,6-dideoxy-beta-L-talose <=> UDP-N-acetyl-beta-L-fucosamine (R10676, EC 5.1.3.28). Catalysed by UDP-N-acetyl-L-fucosamine synthase: cps4L (SP_0360).

Thiamine salvage pathway, HMP/HET => TMP (module M00899, complete in this genome):
1) 5-(2-Hydroxyethyl)-4-methylthiazole <=> 4-Methyl-5-(2-phosphooxyethyl)thiazole. ATP + 5-(2-Hydroxyethyl)-4-methylthiazole <=> ADP + 4-Methyl-5-(2-phosphooxyethyl)thiazole (R04448, EC 2.7.1.50). Catalysed by hydroxyethylthiazole kinase: thiM (SP_0717), SP_0724.
2) New starting compound: 4-Amino-5-hydroxymethyl-2-methylpyrimidine <=> 4-Amino-2-methyl-5-(phosphooxymethyl)pyrimidine. ATP + 4-Amino-5-hydroxymethyl-2-methylpyrimidine <=> ADP + 4-Amino-2-methyl-5-(phosphooxymethyl)pyrimidine (R03471, EC 2.7.1.49). Catalysed by hydroxymethylpyrimidine/phosphomethylpyrimidine kinase: thiD (SP_0726).
3) 4-Amino-2-methyl-5-(phosphooxymethyl)pyrimidine <=> 4-Amino-5-hydroxymethyl-2-methylpyrimidine diphosphate. ATP + 4-Amino-2-methyl-5-(phosphooxymethyl)pyrimidine <=> ADP + 4-Amino-5-hydroxymethyl-2-methylpyrimidine diphosphate (R04509, EC 2.7.4.7). Catalysed by hydroxymethylpyrimidine/phosphomethylpyrimidine kinase: thiD.
4) 4-Amino-5-hydroxymethyl-2-methylpyrimidine diphosphate + 4-Methyl-5-(2-phosphooxyethyl)thiazole <=> Thiamin monophosphate. 4-Amino-5-hydroxymethyl-2-methylpyrimidine diphosphate + 4-Methyl-5-(2-phosphooxyethyl)thiazole <=> Diphosphate + Thiamin monophosphate (R03223, EC 2.5.1.3). Catalysed by thiamine-phosphate pyrophosphorylase: thiE-1 (SP_0718), thiE-2 (SP_0725).

C10-C20 isoprenoid biosynthesis, bacteria (module M00364, complete in this genome):
1) Dimethylallyl diphosphate + Isopentenyl diphosphate <=> Geranyl diphosphate. Dimethylallyl diphosphate + Isopentenyl diphosphate <=> Diphosphate + Geranyl diphosphate (R01658, EC 2.5.1.1). Catalysed by geranylgeranyl diphosphate synthase, type II: ispA (SP_1205).
2) Geranyl diphosphate + Isopentenyl diphosphate <=> trans,trans-Farnesyl diphosphate. Geranyl diphosphate + Isopentenyl diphosphate <=> Diphosphate + trans,trans-Farnesyl diphosphate (R02003, EC 2.5.1.10). Catalysed by geranylgeranyl diphosphate synthase, type II: ispA.
3) trans,trans-Farnesyl diphosphate + Isopentenyl diphosphate <=> Geranylgeranyl diphosphate. trans,trans-Farnesyl diphosphate + Isopentenyl diphosphate <=> Diphosphate + Geranylgeranyl diphosphate (R02061, EC 2.5.1.29). Catalysed by geranylgeranyl diphosphate synthase, type II: ispA.

Proline biosynthesis, glutamate => proline (module M00015, complete in this genome):
1) L-Glutamate <=> L-Glutamyl 5-phosphate. ATP + L-Glutamate <=> ADP + L-Glutamyl 5-phosphate (R00239, EC 2.7.2.11). Catalysed by glutamate 5-kinase: proB (SP_0931).
2) L-Glutamyl 5-phosphate <=> L-Glutamate 5-semialdehyde. L-Glutamate 5-semialdehyde + Orthophosphate + NADP+ <=> L-Glutamyl 5-phosphate + NADPH + H+ (R03313, EC 1.2.1.41). Catalysed by glutamate-5-semialdehyde dehydrogenase: proA (SP_0932).
3) L-Glutamate 5-semialdehyde <=> (S)-1-Pyrroline-5-carboxylate. L-Glutamate 5-semialdehyde <=> (S)-1-Pyrroline-5-carboxylate + H2O (R03314). Non-enzymatic.
4) (S)-1-Pyrroline-5-carboxylate <=> L-Proline. L-Proline + NADP+ <=> (S)-1-Pyrroline-5-carboxylate + NADPH + H+ (R01251, EC 1.5.1.2). Catalysed by pyrroline-5-carboxylate reductase: proC (SP_0933).

Cysteine biosynthesis, serine => cysteine (module M00021, complete in this genome):
1) L-Serine <=> O-Acetyl-L-serine. L-Serine + Acetyl-CoA <=> O-Acetyl-L-serine + CoA (R00586, EC 2.3.1.30). Catalysed by serine O-acetyltransferase: cysE (SP_0589).
2) O-Acetyl-L-serine + Hydrogen sulfide <=> L-Cysteine. O-Acetyl-L-serine + Hydrogen sulfide <=> L-Cysteine + Acetate (R00897, EC 2.5.1.47). Catalysed by cysteine synthase: cysM (SP_2210).

Phosphate acetyltransferase-acetate kinase pathway, acetyl-CoA => acetate (module M00579, complete in this genome):
1) Acetyl-CoA <=> Acetyl phosphate. Acetyl-CoA + Orthophosphate <=> CoA + Acetyl phosphate (R00230, EC 2.3.1.8). Catalysed by phosphate acetyltransferase: pta (SP_1100).
2) Acetyl phosphate <=> Acetate. ATP + Acetate <=> ADP + Acetyl phosphate (R00315, EC 2.7.2.1). Catalysed by acetate kinase: ackA (SP_2044).

Glycogen degradation, glycogen => glucose-6P (module M00855, complete in this genome):
1) Starch <=> D-Glucose 1-phosphate. Starch + Orthophosphate <=> Amylose + D-Glucose 1-phosphate (R02111, EC 2.4.1.1). Catalysed by glycogen phosphorylase: SP_2106; 4-alpha-glucanotransferase: malQ (SP_2107); pullulanase: SP_1118.
2) D-Glucose 1-phosphate <=> D-Glucose 6-phosphate (R08639, EC 5.4.2.2). Catalysed by phosphoglucomutase: pgm (SP_1498).

UDP-D-FucNAc4N biosynthesis, UDP-GlcNAc => UDP-D-FucNAc4N (module M01037, complete in this genome):
1) UDP-N-acetyl-alpha-D-glucosamine <=> UDP-2-acetamido-4-dehydro-2,6-dideoxyglucose. UDP-N-acetyl-alpha-D-glucosamine <=> UDP-2-acetamido-4-dehydro-2,6-dideoxyglucose + H2O (R10266, EC 4.2.1.135). Catalysed by UDP-N-acetylglucosamine 4,6-dehydratase: SP_0103.
2) UDP-2-acetamido-4-dehydro-2,6-dideoxyglucose <=> UDP-2-acetamido-4-amino-2,4,6-trideoxy-D-galactose. UDP-2-acetamido-4-dehydro-2,6-dideoxyglucose + L-Glutamate <=> UDP-2-acetamido-4-amino-2,4,6-trideoxy-D-galactose + 2-Oxoglutarate (R13442, EC 2.6.1.-). Catalysed by UDP-4-amino-4,6-dideoxy-N-acetyl-beta-L-altrosamine / UDP-2-acetamido-4-dehydro-2,6-dideoxyglucose transaminase: SP_1837.

Tetrahydrofolate biosynthesis, GTP => THF (module M00126, partly present):
1) GTP <=> Formamidopyrimidine nucleoside triphosphate. GTP + H2O <=> Formamidopyrimidine nucleoside triphosphate (R00428, EC 3.5.4.16). Catalysed by GTP cyclohydrolase IA: folE (SP_0291).
2) Formamidopyrimidine nucleoside triphosphate <=> 2,5-Diaminopyrimidine nucleoside triphosphate. Formamidopyrimidine nucleoside triphosphate + H2O <=> 2,5-Diaminopyrimidine nucleoside triphosphate + Formate (R05046, EC 3.5.4.16). Catalysed by GTP cyclohydrolase IA: folE.
3) 2,5-Diaminopyrimidine nucleoside triphosphate <=> 2,5-Diamino-6-(5'-triphosphoryl-3',4'-trihydroxy-2'-oxopentyl)-amino-4-oxopyrimidine (R05048, EC 3.5.4.16). Catalysed by GTP cyclohydrolase IA: folE.
4) 2,5-Diamino-6-(5'-triphosphoryl-3',4'-trihydroxy-2'-oxopentyl)-amino-4-oxopyrimidine <=> 7,8-Dihydroneopterin 3'-triphosphate. 7,8-Dihydroneopterin 3'-triphosphate + H2O <=> 2,5-Diamino-6-(5'-triphosphoryl-3',4'-trihydroxy-2'-oxopentyl)-amino-4-oxopyrimidine (R04639, EC 3.5.4.16). Catalysed by GTP cyclohydrolase IA: folE.
5) 7,8-Dihydroneopterin 3'-triphosphate <=> Dihydroneopterin phosphate. Reaction R04638. No gene is listed for this step.
6) Dihydroneopterin phosphate <=> 7,8-Dihydroneopterin. Reaction R04621. No gene is listed for this step.
7) 7,8-Dihydroneopterin <=> 6-(Hydroxymethyl)-7,8-dihydropterin. 7,8-Dihydroneopterin <=> Glycolaldehyde + 6-(Hydroxymethyl)-7,8-dihydropterin (R03504, EC 4.1.2.25). Catalysed by dihydroneopterin aldolase / 2-amino-4-hydroxy-6-hydroxymethyldihydropteridine diphosphokinase: sulD (SP_0292).
8) 6-(Hydroxymethyl)-7,8-dihydropterin <=> 6-Hydroxymethyl-7,8-dihydropterin diphosphate. ATP + 6-(Hydroxymethyl)-7,8-dihydropterin <=> AMP + 6-Hydroxymethyl-7,8-dihydropterin diphosphate (R03503, EC 2.7.6.3). Catalysed by dihydroneopterin aldolase / 2-amino-4-hydroxy-6-hydroxymethyldihydropteridine diphosphokinase: sulD.
9) From the product of step 7: 6-(Hydroxymethyl)-7,8-dihydropterin <=> Dihydropteroate. 6-(Hydroxymethyl)-7,8-dihydropterin + 4-Aminobenzoate <=> Dihydropteroate + H2O (R03066, EC 2.5.1.15). Catalysed by dihydropteroate synthase: SP_0289.
10) From the product of step 8: 6-Hydroxymethyl-7,8-dihydropterin diphosphate <=> Dihydropteroate. 6-Hydroxymethyl-7,8-dihydropterin diphosphate + 4-Aminobenzoate <=> Diphosphate + Dihydropteroate (R03067, EC 2.5.1.15). Catalysed by dihydropteroate synthase: SP_0289.
11) Dihydropteroate <=> Dihydrofolate. ATP + Dihydropteroate + L-Glutamate <=> ADP + Orthophosphate + Dihydrofolate (R02237, EC 6.3.2.12, 6.3.2.17). Catalysed by dihydrofolate synthase / folylpolyglutamate synthase: SP_0197, folC (SP_0290).
12) Dihydrofolate <=> Tetrahydrofolate. Tetrahydrofolate + NAD+ <=> Dihydrofolate + NADH + H+ (R00936, EC 1.5.1.3). Catalysed by dihydrofolate reductase: folA (SP_1571). Alternatively: Tetrahydrofolate + NADP+ <=> Dihydrofolate + NADPH + H+ (R00939, EC 1.5.1.3). Catalysed by dihydrofolate reductase: folA.

Pentose phosphate pathway (Pentose phosphate cycle) (module M00004, partly present):
1) beta-D-Glucose 6-phosphate <=> D-Glucono-1,5-lactone 6-phosphate. Reaction R02736 (zwf), as in step 1 of module M00006. Alternatively: Reaction R10907 (zwf), as in step 1 of module M00006.
2) D-Glucono-1,5-lactone 6-phosphate <=> 6-Phospho-D-gluconate. Reaction R02035 (SP_1506), as in step 2 of module M00006.
3) 6-Phospho-D-gluconate <=> D-Ribulose 5-phosphate. Reaction R01528 (gnd), as in step 3 of module M00006. Alternatively: Reaction R10221 (gnd), as in step 3 of module M00006.
4) D-Ribulose 5-phosphate <=> D-Xylulose 5-phosphate (R01529, EC 5.1.3.1). Catalysed by ribulose-phosphate 3-epimerase: rpe (SP_1983).
5) From the product of step 3: D-Ribulose 5-phosphate <=> D-Ribose 5-phosphate. D-Ribose 5-phosphate <=> D-Ribulose 5-phosphate (R01056, EC 5.3.1.6). Catalysed by ribose 5-phosphate isomerase A: rpiA (SP_0828).
6) D-Ribose 5-phosphate + D-Xylulose 5-phosphate <=> Sedoheptulose 7-phosphate + D-Glyceraldehyde 3-phosphate. Sedoheptulose 7-phosphate + D-Glyceraldehyde 3-phosphate <=> D-Ribose 5-phosphate + D-Xylulose 5-phosphate (R01641, EC 2.2.1.1). Catalysed by transketolase: recP-1 (SP_1615), recP-2 (SP_2030), SP_2127, SP_2128.
7) Sedoheptulose 7-phosphate + D-Glyceraldehyde 3-phosphate <=> D-Erythrose 4-phosphate + D-Fructose 6-phosphate. Reaction R08575. No gene is listed for this step.
8) D-Erythrose 4-phosphate + D-Xylulose 5-phosphate <=> D-Fructose 6-phosphate + D-Glyceraldehyde 3-phosphate. D-Fructose 6-phosphate + D-Glyceraldehyde 3-phosphate <=> D-Erythrose 4-phosphate + D-Xylulose 5-phosphate (R01067, EC 2.2.1.1). Catalysed by transketolase: recP-1, recP-2, SP_2127, SP_2128.
9) D-Fructose 6-phosphate <=> alpha-D-Glucose 6-phosphate. Reaction R13199 (pgi), as in step 2 of module M00001.
10) alpha-D-Glucose 6-phosphate <=> beta-D-Glucose 6-phosphate (R02739, EC 5.3.1.9). Catalysed by glucose-6-phosphate isomerase: pgi.

Lysine biosynthesis, acetyl-DAP pathway, aspartate => lysine (module M00525, partly present):
1) L-Aspartate <=> 4-Phospho-L-aspartate. Reaction R00480 (SP_0413), as in step 1 of module M00017.
2) 4-Phospho-L-aspartate <=> L-Aspartate 4-semialdehyde. Reaction R02291 (asd), as in step 2 of module M00017.
3) L-Aspartate 4-semialdehyde <=> (2S,4S)-4-Hydroxy-2,3,4,5-tetrahydrodipicolinate. L-Aspartate 4-semialdehyde + Pyruvate <=> (2S,4S)-4-Hydroxy-2,3,4,5-tetrahydrodipicolinate + H2O (R10147, EC 4.3.3.7). Catalysed by 4-hydroxy-tetrahydrodipicolinate synthase: dapA (SP_1014).
4) (2S,4S)-4-Hydroxy-2,3,4,5-tetrahydrodipicolinate <=> 2,3,4,5-Tetrahydrodipicolinate. 2,3,4,5-Tetrahydrodipicolinate + NAD+ + H2O <=> (2S,4S)-4-Hydroxy-2,3,4,5-tetrahydrodipicolinate + NADH + H+ (R04198, EC 1.17.1.8). Catalysed by 4-hydroxy-tetrahydrodipicolinate reductase: dapB (SP_1555). Alternatively: 2,3,4,5-Tetrahydrodipicolinate + NADP+ + H2O <=> (2S,4S)-4-Hydroxy-2,3,4,5-tetrahydrodipicolinate + NADPH + H+ (R04199, EC 1.17.1.8). Catalysed by 4-hydroxy-tetrahydrodipicolinate reductase: dapB.
5) 2,3,4,5-Tetrahydrodipicolinate <=> N-Acetyl-L-2-amino-6-oxopimelate. Reaction R04364. No gene is listed for this step.
6) N-Acetyl-L-2-amino-6-oxopimelate <=> N6-Acetyl-LL-2,6-diaminoheptanedioate. N6-Acetyl-LL-2,6-diaminoheptanedioate + 2-Oxoglutarate <=> N-Acetyl-L-2-amino-6-oxopimelate + L-Glutamate (R04467, EC 2.6.1.-). Catalysed by aminotransferase: araT (SP_0035).
7) N6-Acetyl-LL-2,6-diaminoheptanedioate <=> LL-2,6-Diaminoheptanedioate. N6-Acetyl-LL-2,6-diaminoheptanedioate + H2O <=> Acetate + LL-2,6-Diaminoheptanedioate (R02733, EC 3.5.1.47). Catalysed by N-acetyldiaminopimelate deacetylase: SP_2096.
8) LL-2,6-Diaminoheptanedioate <=> meso-2,6-Diaminoheptanedioate. Reaction R02735. No gene is listed for this step.
9) meso-2,6-Diaminoheptanedioate <=> L-Lysine. meso-2,6-Diaminoheptanedioate <=> L-Lysine + CO2 (R00451, EC 4.1.1.20). Catalysed by diaminopimelate decarboxylase: lysA (SP_1978).

Lysine biosynthesis, succinyl-DAP pathway, aspartate => lysine (module M00016, partly present):
1) L-Aspartate <=> 4-Phospho-L-aspartate. Reaction R00480 (SP_0413), as in step 1 of module M00017.
2) 4-Phospho-L-aspartate <=> L-Aspartate 4-semialdehyde. Reaction R02291 (asd), as in step 2 of module M00017.
3) L-Aspartate 4-semialdehyde <=> (2S,4S)-4-Hydroxy-2,3,4,5-tetrahydrodipicolinate. Reaction R10147 (dapA), as in step 3 of module M00525.
4) (2S,4S)-4-Hydroxy-2,3,4,5-tetrahydrodipicolinate <=> 2,3,4,5-Tetrahydrodipicolinate. Reaction R04198 (dapB), as in step 4 of module M00525. Alternatively: Reaction R04199 (dapB), as in step 4 of module M00525.
5) 2,3,4,5-Tetrahydrodipicolinate <=> N-Succinyl-2-L-amino-6-oxoheptanedioate. Succinyl-CoA + 2,3,4,5-Tetrahydrodipicolinate + H2O <=> CoA + N-Succinyl-2-L-amino-6-oxoheptanedioate (R04365, EC 2.3.1.117). Catalysed by 2,3,4,5-tetrahydropyridine-2,6-dicarboxylate N-succinyltransferase: SP_2097.
6) N-Succinyl-2-L-amino-6-oxoheptanedioate <=> N-Succinyl-LL-2,6-diaminoheptanedioate. Reaction R04475. No gene is listed for this step.
7) N-Succinyl-LL-2,6-diaminoheptanedioate <=> LL-2,6-Diaminoheptanedioate. N-Succinyl-LL-2,6-diaminoheptanedioate + H2O <=> Succinate + LL-2,6-Diaminoheptanedioate (R02734, EC 3.5.1.18). Catalysed by succinyl-diaminopimelate desuccinylase: SP_0150.
8) LL-2,6-Diaminoheptanedioate <=> meso-2,6-Diaminoheptanedioate. Reaction R02735. No gene is listed for this step.
9) meso-2,6-Diaminoheptanedioate <=> L-Lysine. Reaction R00451 (lysA), as in step 9 of module M00525.

De novo pyrimidine biosynthesis, glutamine (+ PRPP) => UMP (module M00051, partly present):
1) L-Glutamine <=> Carbamoyl phosphate. 2 ATP + L-Glutamine + HCO3- + H2O <=> 2 ADP + Orthophosphate + L-Glutamate + Carbamoyl phosphate (R00575, EC 6.3.5.5). Catalysed by carbamoyl-phosphate synthase large subunit: carB (SP_1275); carbamoyl-phosphate synthase small subunit: carA (SP_1276).
2) Carbamoyl phosphate <=> N-Carbamoyl-L-aspartate. Carbamoyl phosphate + L-Aspartate <=> Orthophosphate + N-Carbamoyl-L-aspartate (R01397, EC 2.1.3.2). Catalysed by aspartate carbamoyltransferase catalytic subunit: pyrB (SP_1277).
3) N-Carbamoyl-L-aspartate <=> (S)-Dihydroorotate. (S)-Dihydroorotate + H2O <=> N-Carbamoyl-L-aspartate (R01993, EC 3.5.2.3). Catalysed by dihydroorotase: pyrC (SP_1167).
4) (S)-Dihydroorotate <=> Orotate. (S)-Dihydroorotate + Fumarate <=> Orotate + Succinate (R01867, EC 1.3.98.1). Catalysed by dihydroorotate dehydrogenase (fumarate): pyrDA (SP_0764). Alternatively: (S)-Dihydroorotate + NAD+ <=> Orotate + H+ + NADH (R01869, EC 1.3.1.14). Catalysed by dihydroorotate dehydrogenase electron transfer subunit: pyrK (SP_0963); dihydroorotate dehydrogenase (NAD+) catalytic subunit: pyrDB (SP_0964).
5) Orotate + 5-Phospho-alpha-D-ribose 1-diphosphate <=> Orotidine 5'-phosphate. Orotidine 5'-phosphate + Diphosphate <=> Orotate + 5-Phospho-alpha-D-ribose 1-diphosphate (R01870, EC 2.4.2.10). Catalysed by orotate phosphoribosyltransferase: pyrE (SP_0702).
6) Orotidine 5'-phosphate <=> UMP. Orotidine 5'-phosphate <=> UMP + CO2 (R00965, EC 4.1.1.23). Catalysed by orotidine-5'-phosphate decarboxylase: pyrF (SP_0701).

Shikimate pathway, phosphoenolpyruvate + erythrose-4P => chorismate (module M00022, partly present):
1) Phosphoenolpyruvate + D-Erythrose 4-phosphate <=> 2-Dehydro-3-deoxy-D-arabino-heptonate 7-phosphate. Phosphoenolpyruvate + D-Erythrose 4-phosphate + H2O <=> 2-Dehydro-3-deoxy-D-arabino-heptonate 7-phosphate + Orthophosphate (R01826, EC 2.5.1.54). Catalysed by 3-deoxy-7-phosphoheptulonate synthase: SP_1700, SP_1701.
2) 2-Dehydro-3-deoxy-D-arabino-heptonate 7-phosphate <=> 3-Dehydroquinate. 2-Dehydro-3-deoxy-D-arabino-heptonate 7-phosphate <=> 3-Dehydroquinate + Orthophosphate (R03083, EC 4.2.3.4). Catalysed by 3-dehydroquinate synthase: aroB (SP_1375).
3) 3-Dehydroquinate <=> 3-Dehydroshikimate. 3-Dehydroquinate <=> 3-Dehydroshikimate + H2O (R03084, EC 4.2.1.10). Catalysed by 3-dehydroquinate dehydratase I: aroD (SP_1377).
4) 3-Dehydroshikimate <=> Shikimate. Reaction R02413. No gene is listed for this step.
5) Shikimate <=> Shikimate 3-phosphate. ATP + Shikimate <=> ADP + Shikimate 3-phosphate (R02412, EC 2.7.1.71). Catalysed by shikimate kinase: aroK (SP_1370).
6) Shikimate 3-phosphate <=> 5-O-(1-Carboxyvinyl)-3-phosphoshikimate. Phosphoenolpyruvate + Shikimate 3-phosphate <=> Orthophosphate + 5-O-(1-Carboxyvinyl)-3-phosphoshikimate (R03460, EC 2.5.1.19). Catalysed by 3-phosphoshikimate 1-carboxyvinyltransferase: aroA (SP_1371).
7) 5-O-(1-Carboxyvinyl)-3-phosphoshikimate <=> Chorismate. 5-O-(1-Carboxyvinyl)-3-phosphoshikimate <=> Chorismate + Orthophosphate (R01714, EC 4.2.3.5). Catalysed by chorismate synthase: aroC (SP_1374).

Pimeloyl-ACP biosynthesis, BioC-BioH pathway, malonyl-ACP => pimeloyl-ACP (module M00572, partly present):
1) Malonyl-[acyl-carrier protein] <=> Malonyl-[acp] methyl ester. Reaction R09543. No gene is listed for this step.
2) Malonyl-[acp] methyl ester <=> 3-Ketoglutaryl-[acp] methyl ester. Malonyl-[acp] methyl ester + Malonyl-[acyl-carrier protein] <=> 3-Ketoglutaryl-[acp] methyl ester + CO2 + Acyl-carrier protein (R10115, EC 2.3.1.179). Catalysed by 3-oxoacyl-[acyl-carrier-protein] synthase II: fabF.
3) 3-Ketoglutaryl-[acp] methyl ester <=> 3-Hydroxyglutaryl-[acp] methyl ester. 3-Ketoglutaryl-[acp] methyl ester + NADPH + H+ <=> 3-Hydroxyglutaryl-[acp] methyl ester + NADP+ (R10116, EC 1.1.1.100). Catalysed by 3-oxoacyl-[acyl-carrier protein] reductase: fabG, SP_0793.
4) 3-Hydroxyglutaryl-[acp] methyl ester <=> Enoylglutaryl-[acp] methyl ester. 3-Hydroxyglutaryl-[acp] methyl ester <=> Enoylglutaryl-[acp] methyl ester + H2O (R10117, EC 4.2.1.59). Catalysed by 3-hydroxyacyl-[acyl-carrier-protein] dehydratase: fabZ.
5) Enoylglutaryl-[acp] methyl ester <=> Glutaryl-[acp] methyl ester. Reaction R10118. No gene is listed for this step.
6) Glutaryl-[acp] methyl ester <=> 3-Ketopimeloyl-[acp] methyl ester. Glutaryl-[acp] methyl ester + Malonyl-[acyl-carrier protein] <=> 3-Ketopimeloyl-[acp] methyl ester + CO2 + Acyl-carrier protein (R10119, EC 2.3.1.179). Catalysed by 3-oxoacyl-[acyl-carrier-protein] synthase II: fabF.
7) 3-Ketopimeloyl-[acp] methyl ester <=> 3-Hydroxypimeloyl-[acp] methyl ester. 3-Ketopimeloyl-[acp] methyl ester + NADPH + H+ <=> 3-Hydroxypimeloyl-[acp] methyl ester + NADP+ (R10120, EC 1.1.1.100). Catalysed by 3-oxoacyl-[acyl-carrier protein] reductase: fabG, SP_0793.
8) 3-Hydroxypimeloyl-[acp] methyl ester <=> Enoylpimeloyl-[acp] methyl ester. 3-Hydroxypimeloyl-[acp] methyl ester <=> Enoylpimeloyl-[acp] methyl ester + H2O (R10121, EC 4.2.1.59). Catalysed by 3-hydroxyacyl-[acyl-carrier-protein] dehydratase: fabZ.
9) Enoylpimeloyl-[acp] methyl ester <=> Pimeloyl-[acyl-carrier protein] methyl ester. Reaction R10122. No gene is listed for this step.
10) Pimeloyl-[acyl-carrier protein] methyl ester <=> Pimeloyl-[acyl-carrier protein]. Reaction R09725. No gene is listed for this step.

C5 isoprenoid biosynthesis, mevalonate pathway (module M00095, partly present):
1) Acetyl-CoA <=> Acetoacetyl-CoA. Reaction R00238. No gene is listed for this step.
2) Acetoacetyl-CoA + Acetyl-CoA <=> (S)-3-Hydroxy-3-methylglutaryl-CoA. (S)-3-Hydroxy-3-methylglutaryl-CoA + CoA <=> Acetyl-CoA + H2O + Acetoacetyl-CoA (R01978, EC 2.3.3.10). Catalysed by hydroxymethylglutaryl-CoA synthase: mvaS (SP_1727).
3) (S)-3-Hydroxy-3-methylglutaryl-CoA <=> (R)-Mevalonate. Reaction R02082. No gene is listed for this step.
4) (R)-Mevalonate <=> (R)-5-Phosphomevalonate. ATP + (R)-Mevalonate <=> ADP + (R)-5-Phosphomevalonate (R02245, EC 2.7.1.36). Catalysed by mevalonate kinase: mvaK1 (SP_0381).
5) (R)-5-Phosphomevalonate <=> (R)-5-Diphosphomevalonate. ATP + (R)-5-Phosphomevalonate <=> ADP + (R)-5-Diphosphomevalonate (R03245, EC 2.7.4.2). Catalysed by phosphomevalonate kinase: mvaK2 (SP_0383).
6) (R)-5-Diphosphomevalonate <=> Isopentenyl diphosphate. ATP + (R)-5-Diphosphomevalonate <=> ADP + Orthophosphate + Isopentenyl diphosphate + CO2 (R01121, EC 4.1.1.33). Catalysed by diphosphomevalonate decarboxylase: mvaD (SP_0382).
7) Isopentenyl diphosphate <=> Dimethylallyl diphosphate (R01123, EC 5.3.3.2). Catalysed by isopentenyl-diphosphate Delta-isomerase: SP_0384.

Semi-phosphorylative Entner-Doudoroff pathway, gluconate => glycerate-3P (module M00308, partly present):
1) D-Gluconic acid <=> 2-Dehydro-3-deoxy-D-gluconate. Reaction R01538. No gene is listed for this step.
2) 2-Dehydro-3-deoxy-D-gluconate <=> 2-Dehydro-3-deoxy-6-phospho-D-gluconate. ATP + 2-Dehydro-3-deoxy-D-gluconate <=> ADP + 2-Dehydro-3-deoxy-6-phospho-D-gluconate (R01541, EC 2.7.1.45). Catalysed by 2-dehydro-3-deoxygluconokinase: SP_0318.
3) 2-Dehydro-3-deoxy-6-phospho-D-gluconate <=> D-Glyceraldehyde 3-phosphate + Pyruvate (R05605, EC 4.1.2.14). Catalysed by 2-dehydro-3-deoxyphosphogluconate aldolase / (4S)-4-hydroxy-2-oxoglutarate aldolase: SP_0317.
4) D-Glyceraldehyde 3-phosphate <=> 3-Phospho-D-glyceroyl phosphate. Reaction R01061 (gap), as in step 6 of module M00001.
5) 3-Phospho-D-glyceroyl phosphate <=> 3-Phospho-D-glycerate. Reaction R01512 (pgk), as in step 7 of module M00001.

NAD biosynthesis, aspartate => quinolinate => NAD (module M00115, partly present):
1) L-Aspartate <=> Iminoaspartate. Reaction R00481 or R07410 or R07407. No gene is listed for this step.
2) Iminoaspartate <=> Quinolinate. Reaction R04292. No gene is listed for this step.
3) Quinolinate <=> Nicotinate D-ribonucleotide. Nicotinate D-ribonucleotide + Diphosphate + CO2 <=> Quinolinate + 5-Phospho-alpha-D-ribose 1-diphosphate (R03348, EC 2.4.2.19). Catalysed by nicotinate-nucleotide pyrophosphorylase (carboxylating): nadC (SP_2016).
4) Nicotinate D-ribonucleotide <=> Deamino-NAD+. ATP + Nicotinate D-ribonucleotide <=> Diphosphate + Deamino-NAD+ (R03005, EC 2.7.7.18). Catalysed by nicotinate-nucleotide adenylyltransferase: SP_1747.
5) Deamino-NAD+ <=> NAD+. ATP + Deamino-NAD+ + Ammonia <=> AMP + Diphosphate + NAD+ (R00189, EC 6.3.1.5). Catalysed by NAD+ synthase: nadE (SP_1420).

Cysteine biosynthesis, methionine => cysteine (module M00609, partly present):
1) L-Methionine <=> S-Adenosyl-L-methionine. Orthophosphate + Diphosphate + S-Adenosyl-L-methionine <=> ATP + L-Methionine + H2O (R00177, EC 2.5.1.6). Catalysed by S-adenosylmethionine synthetase: metK (SP_0762).
2) S-Adenosyl-L-methionine <=> S-Adenosyl-L-homocysteine. Reaction R10404. No gene is listed for this step.
3) S-Adenosyl-L-homocysteine <=> S-Ribosyl-L-homocysteine. S-Adenosyl-L-homocysteine + H2O <=> S-Ribosyl-L-homocysteine + Adenine (R00194, EC 3.2.2.9). Catalysed by adenosylhomocysteine nucleosidase: mtf (SP_0991).
4) S-Ribosyl-L-homocysteine <=> L-Homocysteine. S-Ribosyl-L-homocysteine <=> (S)-4,5-Dihydroxypentane-2,3-dione + L-Homocysteine (R01291, EC 4.4.1.21). Catalysed by S-ribosylhomocysteine lyase: luxS (SP_0340).
5) L-Homocysteine <=> L-Cystathionine. Reaction R10305. No gene is listed for this step.
6) L-Cystathionine <=> L-Cysteine. Reaction R01001. No gene is listed for this step.

Ornithine-ammonia cycle (module M00978, partly present):
1) Ammonia <=> L-Glutamine. ATP + L-Glutamate + Ammonia <=> ADP + Orthophosphate + L-Glutamine (R00253, EC 6.3.1.2). Catalysed by glutamine synthetase: glnA (SP_0502).
2) L-Glutamine <=> Carbamoyl phosphate. Reaction R00575 (carB, carA), as in step 1 of module M00051.
3) Carbamoyl phosphate <=> L-Citrulline. Carbamoyl phosphate + L-Ornithine <=> Orthophosphate + L-Citrulline (R01398, EC 2.1.3.3). Catalysed by ornithine carbamoyltransferase: argF (SP_2150).
4) L-Citrulline <=> N-(L-Arginino)succinate. Reaction R01954. No gene is listed for this step.
5) N-(L-Arginino)succinate <=> L-Arginine. Reaction R01086. No gene is listed for this step.
6) L-Arginine <=> CO2 + Ammonia. Reaction R13308. No gene is listed for this step.

Phenylalanine biosynthesis, chorismate => phenylpyruvate => phenylalanine (module M00024, partly present):
1) Chorismate <=> Prephenate (R01715, EC 5.4.99.5). Catalysed by chorismate mutase: SP_1296.
2) Prephenate <=> Phenylpyruvate. Prephenate <=> Phenylpyruvate + H2O + CO2 (R01373, EC 4.2.1.51). Catalysed by prephenate dehydratase: pheA (SP_1369).
3) Phenylpyruvate <=> L-Phenylalanine. Reaction R00694. No gene is listed for this step.

Polyamine biosynthesis, arginine => agmatine => putrescine => spermidine (module M00133, partly present):
1) L-Arginine <=> Agmatine. L-Arginine <=> Agmatine + CO2 (R00566, EC 4.1.1.19). Catalysed by arginine decarboxylase: cad (SP_0916).
2) Agmatine <=> Putrescine. Reaction R01157. No gene is listed for this step.
3) New starting compound: S-Adenosyl-L-methionine <=> S-Adenosylmethioninamine. Reaction R00178. No gene is listed for this step.
4) S-Adenosylmethioninamine + Putrescine <=> Spermidine. S-Adenosylmethioninamine + Putrescine <=> 5'-Methylthioadenosine + Spermidine (R01920, EC 2.5.1.16). Catalysed by spermidine synthase: speE (SP_0918).

Further reactions:
- 3-Oxopropanoate <=> 3-Hydroxypropanoate. 3-Hydroxypropanoate + NADP+ <=> 3-Oxopropanoate + NADPH + H+ (R09289, EC 1.1.1.-). Catalysed by 3-hydroxy acid dehydrogenase / malonic semialdehyde reductase: SP_1909.
- Catechol <=> 2-Hydroxymuconate semialdehyde. Catechol + Oxygen <=> 2-Hydroxymuconate semialdehyde (R00816, EC 1.13.11.2). Catalysed by catechol 2,3-dioxygenase: SP_0073.
- 2-Hydroxymuconate <=> gamma-Oxalocrotonate (R03966, EC 5.3.2.6). Catalysed by 4-oxalocrotonate tautomerase: xylH (SP_1017).
- Acetaldehyde <=> Acetyl-CoA. Acetaldehyde + CoA + NAD+ <=> Acetyl-CoA + NADH + H+ (R00228, EC 1.2.1.10). Catalysed by acetaldehyde dehydrogenase / alcohol dehydrogenase: SP_2026.
- 4-Methylcatechol <=> 2-Hydroxy-5-methyl-cis,cis-muconic semialdehyde. 4-Methylcatechol + Oxygen <=> 2-Hydroxy-5-methyl-cis,cis-muconic semialdehyde (R05295, EC 1.13.11.2). Catalysed by catechol 2,3-dioxygenase: SP_0073.
- 2-Hydroxy-5-methyl-cis,cis-muconate <=> 2-Oxo-5-methyl-cis-muconate (R05389, EC 5.3.2.6). Catalysed by 4-oxalocrotonate tautomerase: xylH.
- Phosphoenolpyruvate <=> Oxaloacetate. Orthophosphate + Oxaloacetate <=> H2O + Phosphoenolpyruvate + CO2 (R00345, EC 4.1.1.31). Catalysed by phosphoenolpyruvate carboxylase: ppc (SP_1068).
- 2-Oxoglutarate <=> L-Glutamate. L-Glutamate + NADP+ + H2O <=> 2-Oxoglutarate + Ammonia + NADPH + H+ (R00248, EC 1.4.1.4). Catalysed by glutamate dehydrogenase (NADP+): gdhA (SP_1306).
- D-Erythrose 4-phosphate + Glycerone phosphate <=> Sedoheptulose 1,7-bisphosphate. Sedoheptulose 1,7-bisphosphate <=> Glycerone phosphate + D-Erythrose 4-phosphate (R01829, EC 4.1.2.13). Catalysed by fructose-bisphosphate aldolase, class II: fba.
- 5'-Methylthioadenosine <=> 5-Methylthio-D-ribose. 5'-Methylthioadenosine + H2O <=> Adenine + 5-Methylthio-D-ribose (R01401, EC 3.2.2.9). Catalysed by adenosylhomocysteine nucleosidase: mtf.
- CTP + D-Ribitol 5-phosphate <=> CDP-ribitol. CTP + D-Ribitol 5-phosphate <=> Diphosphate + CDP-ribitol (R02921, EC 2.7.7.40). Catalysed by D-ribitol-5-phosphate cytidylyltransferase: SP_1271.
- D-Glycerate <=> 2-Phospho-D-glycerate. D-Glycerate + ATP <=> 2-Phospho-D-glycerate + ADP (R08572, EC 2.7.1.165). Catalysed by glycerate 2-kinase: SP_1126.
- L-Glutamate <=> L-Glutamyl-tRNA(Glu). tRNA(Glu) + L-Glutamate + ATP <=> L-Glutamyl-tRNA(Glu) + Diphosphate + AMP (R05578, EC 6.1.1.24). Catalysed by nondiscriminating glutamyl-tRNA synthetase: gltX (SP_2069).
- Protoporphyrin <=> Heme. Protoporphyrin + Fe2+ <=> Heme + 2 H+ (R00310, EC 4.98.1.1). Catalysed by protoporphyrin/coproporphyrin ferrochelatase: hemH (SP_1009).
- 2-Phosphoglycolate <=> Glycolate. 2-Phosphoglycolate + H2O <=> Glycolate + Orthophosphate (R01334, EC 3.1.3.18). Catalysed by phosphoglycolate phosphatase: SP_0104.
- Glycine <=> Ammonia. Glycine + Tetrahydrofolate + NAD+ <=> 5,10-Methylenetetrahydrofolate + Ammonia + CO2 + NADH + H+ (R01221, EC 1.4.1.27). Catalysed by dihydrolipoyl dehydrogenase: SP_1161.
- Uridine <=> alpha-D-Ribose 1-phosphate. Uridine + Orthophosphate <=> Uracil + alpha-D-Ribose 1-phosphate (R01876, EC 2.4.2.2). Catalysed by pyrimidine-nucleoside phosphorylase: pyn (SP_0842).
- Guanosine <=> alpha-D-Ribose 1-phosphate. Guanosine + Orthophosphate <=> Guanine + alpha-D-Ribose 1-phosphate (R02147, EC 2.4.2.1). Catalysed by purine-nucleoside phosphorylase: SP_0831; purine-nucleoside phosphorylase: SP_0835.
- D-Ribulose 1-phosphate <=> Glycerone phosphate. D-Ribulose 1-phosphate <=> Glycerone phosphate + Glycolaldehyde (R12696, EC 4.1.2.17). Catalysed by L-fuculose-phosphate aldolase: fucA (SP_2166).
- Adenylyl-[sulfur-carrier protein] <=> Thiocarboxy-[sulfur-carrier protein]. [Enzyme]-S-sulfanylcysteine + Adenylyl-[sulfur-carrier protein] + Reduced acceptor <=> AMP + Thiocarboxy-[sulfur-carrier protein] + [Enzyme]-cysteine + Acceptor (R07461, EC 2.8.1.4). Catalysed by tRNA uracil 4-sulfurtransferase: thiI (SP_0881).
- 4-Amino-5-hydroxymethyl-2-methylpyrimidine diphosphate + 2-(2-Carboxy-4-methylthiazol-5-yl)ethyl phosphate <=> Thiamin monophosphate. 4-Amino-5-hydroxymethyl-2-methylpyrimidine diphosphate + 2-(2-Carboxy-4-methylthiazol-5-yl)ethyl phosphate <=> Thiamin monophosphate + Diphosphate + CO2 (R10712, EC 2.5.1.3). Catalysed by thiamine-phosphate pyrophosphorylase: thiE-1, thiE-2.
- Coproporphyrin III <=> Fe-coproporphyrin III. Fe-coproporphyrin III + 2 H+ <=> Coproporphyrin III + Fe2+ (R11329, EC 4.99.1.9). Catalysed by protoporphyrin/coproporphyrin ferrochelatase: hemH.
- L-Leucine <=> 4-Methyl-2-oxopentanoate. L-Leucine + 2-Oxoglutarate <=> 4-Methyl-2-oxopentanoate + L-Glutamate (R01090, EC 2.6.1.42). Catalysed by branched-chain amino acid aminotransferase: ilvE.
- Enzyme N6-(dihydrolipoyl)lysine <=> Enzyme N6-(lipoyl)lysine. Enzyme N6-(dihydrolipoyl)lysine + NAD+ <=> Enzyme N6-(lipoyl)lysine + NADH + H+ (R07618, EC 1.8.1.4). Catalysed by dihydrolipoyl dehydrogenase: SP_1161.
- D-Fructose 6-phosphate <=> D-Mannose 6-phosphate. D-Mannose 6-phosphate <=> D-Fructose 6-phosphate (R00772, EC 5.3.1.8). Catalysed by mannose-6-phosphate isomerase: manA (SP_0736).
- Pyruvate <=> L-Alanine. L-Alanine + 2-Oxoglutarate <=> Pyruvate + L-Glutamate (R00258, EC 2.6.1.2). Catalysed by alanine-synthesizing transaminase: SP_1994.
